Metabolic pathways - Legionella waltersii (part 4 of 6)
KEGG pathway lwa01100
Organism: Legionella waltersii (Prokaryotes > Bacteria > other Gammaproteobacteria > Legionella)
Derived from the reference map by orthology, which does not show that the pathway is active here.

## Arginine biosynthesis, glutamate => acetylcitrulline => arginine (module M00845, partly present)
(4) N-Acetyl-L-glutamate 5-semialdehyde <=> N-Acetylornithine. N-Acetylornithine + 2-Oxoglutarate <=> N-Acetyl-L-glutamate 5-semialdehyde + L-Glutamate (R02283, EC 2.6.1.11). Catalysed by acetylornithine/N-succinyldiaminopimelate aminotransferase: argD.
(5) N-Acetylornithine + Carbamoyl phosphate <=> N-Acetyl-L-citrulline. Reaction R07245. No gene is listed for this step.
(6) N-Acetyl-L-citrulline <=> L-Citrulline. N-Acetyl-L-citrulline + H2O <=> Acetate + L-Citrulline (R09107, EC 3.5.1.16). Catalysed by acetylornithine deacetylase: argE (SAMEA4504053_2844).
(7) L-Citrulline + L-Aspartate <=> N-(L-Arginino)succinate. Reaction R01954 (argG), as in step 2 of module M00844.
(8) N-(L-Arginino)succinate <=> L-Arginine + Fumarate. Reaction R01086 (argH), as in step 3 of module M00844.

## Adenine ribonucleotide degradation, AMP => Urate (module M00958, partly present)
(1) AMP <=> IMP. Reaction R00181. No gene is listed for this step.
(2) IMP <=> Inosine. IMP + H2O <=> Inosine + Orthophosphate (R01126, EC 3.1.3.5). Catalysed by 5'-nucleotidase: ushA (SAMEA4504053_3182); 5'/3'-nucleotidase: surE (SAMEA4504053_1476).
(3) From the substrate of step 1: AMP <=> Adenosine. AMP + H2O <=> Adenosine + Orthophosphate (R00183, EC 3.1.3.5). Catalysed by 5'-nucleotidase: ushA; 5'/3'-nucleotidase: surE.
(4) Adenosine <=> Inosine. Adenosine + H2O <=> Inosine + Ammonia (R01560, EC 3.5.4.4). Catalysed by adenosine deaminase: add_1 (SAMEA4504053_0791), add_2 (SAMEA4504053_0911); purine-nucleoside/S-methyl-5'-thioadenosine phosphorylase / adenosine deaminase: yfiH (SAMEA4504053_1509).
(5) Inosine <=> Hypoxanthine. Inosine + Orthophosphate <=> Hypoxanthine + alpha-D-Ribose 1-phosphate (R01863, EC 2.4.2.1). Catalysed by purine-nucleoside phosphorylase: xapA (SAMEA4504053_1612); purine-nucleoside/S-methyl-5'-thioadenosine phosphorylase / adenosine deaminase: yfiH.
(6) Hypoxanthine <=> Xanthine. Reaction R01768 or R01769. No gene is listed for this step.
(7) Xanthine <=> Urate. Reaction R02103 or R02107. No gene is listed for this step.

## UDP-ManNAc3NAcA biosynthesis, UDP-GlcNAc => UDP-ManNAc3NAcA (module M01035, partly present)
(1) UDP-N-acetyl-alpha-D-glucosamine <=> UDP-N-acetyl-2-amino-2-deoxy-D-glucuronate. UDP-N-acetyl-alpha-D-glucosamine + 2 NAD+ + H2O <=> UDP-N-acetyl-2-amino-2-deoxy-D-glucuronate + 2 NADH + 2 H+ (R00421, EC 1.1.1.136). Catalysed by UDP-N-acetyl-D-glucosamine dehydrogenase: algD (SAMEA4504053_1070).
(2) UDP-N-acetyl-2-amino-2-deoxy-D-glucuronate <=> UDP-2-acetamido-2-deoxy-alpha-D-ribo-hex-3-uluronate. UDP-N-acetyl-2-amino-2-deoxy-D-glucuronate + NAD+ <=> UDP-2-acetamido-2-deoxy-alpha-D-ribo-hex-3-uluronate + NADH + H+ (R10140, EC 1.1.1.335). Catalysed by UDP-N-acetyl-2-amino-2-deoxyglucuronate dehydrogenase: gfo (SAMEA4504053_1071).
(3) UDP-2-acetamido-2-deoxy-alpha-D-ribo-hex-3-uluronate <=> UDP-2-acetamido-3-amino-2,3-dideoxy-alpha-D-glucuronate. UDP-2-acetamido-2-deoxy-alpha-D-ribo-hex-3-uluronate + L-Glutamate <=> UDP-2-acetamido-3-amino-2,3-dideoxy-alpha-D-glucuronate + 2-Oxoglutarate (R10141, EC 2.6.1.98). Catalysed by UDP-2-acetamido-2-deoxy-ribo-hexuluronate aminotransferase: arnB (SAMEA4504053_1597).
(4) UDP-2-acetamido-3-amino-2,3-dideoxy-alpha-D-glucuronate <=> UDP-2,3-diacetamido-2,3-dideoxy-alpha-D-glucuronate. Acetyl-CoA + UDP-2-acetamido-3-amino-2,3-dideoxy-alpha-D-glucuronate <=> CoA + UDP-2,3-diacetamido-2,3-dideoxy-alpha-D-glucuronate (R10100, EC 2.3.1.201). Catalysed by UDP-2-acetamido-3-amino-2,3-dideoxy-glucuronate N-acetyltransferase: SAMEA4504053_1072.
(5) UDP-2,3-diacetamido-2,3-dideoxy-alpha-D-glucuronate <=> UDP-2,3-diacetamido-2,3-dideoxy-alpha-D-mannuronate. Reaction R09600. No gene is listed for this step.

## Tyrosine biosynthesis, chorismate => HPP => tyrosine (module M00025, partly present)
(1) Chorismate <=> Prephenate (R01715, EC 5.4.99.5). Catalysed by chorismate mutase / prephenate dehydrogenase: tyrA (SAMEA4504053_0509).
(2) Prephenate <=> 3-(4-Hydroxyphenyl)pyruvate. Prephenate + NAD+ <=> 3-(4-Hydroxyphenyl)pyruvate + CO2 + NADH + H+ (R01728, EC 1.3.1.12). Catalysed by chorismate mutase / prephenate dehydrogenase: tyrA.
(3) 3-(4-Hydroxyphenyl)pyruvate <=> L-Tyrosine. Reaction R00734 (SAMEA4504053_0056, hisC, hisC-2), as in step 1 of module M00044.

## GABA (gamma-Aminobutyrate) shunt (module M00027, partly present)
(1) L-Glutamate <=> 4-Aminobutanoate. Reaction R00261. No gene is listed for this step.
(2) 4-Aminobutanoate <=> Succinate semialdehyde. 4-Aminobutanoate + 2-Oxoglutarate <=> Succinate semialdehyde + L-Glutamate (R01648, EC 2.6.1.19). Catalysed by 4-aminobutyrate aminotransferase / (S)-3-amino-2-methylpropionate transaminase / 5-aminovalerate transaminase: gabT (SAMEA4504053_0565).
(3) Succinate semialdehyde <=> Succinate. Succinate semialdehyde + NAD+ + H2O <=> Succinate + NADH + H+ (R00713, EC 1.2.1.16). Catalysed by succinate-semialdehyde dehydrogenase / glutarate-semialdehyde dehydrogenase: sad_1 (SAMEA4504053_1811). Alternatively: Succinate semialdehyde + NADP+ + H2O <=> Succinate + NADPH + H+ (R00714, EC 1.2.1.16, 1.2.1.79). Catalysed by succinate-semialdehyde dehydrogenase / glutarate-semialdehyde dehydrogenase: sad_1.

## C1-unit interconversion, prokaryotes (module M00140, partly present)
(1) Tetrahydrofolate <=> 5,10-Methylenetetrahydrofolate. 5,10-Methylenetetrahydrofolate + Glycine + H2O <=> Tetrahydrofolate + L-Serine (R00945, EC 2.1.2.1). Catalysed by glycine hydroxymethyltransferase: glyA (SAMEA4504053_1040).
(2) 5,10-Methylenetetrahydrofolate <=> 5,10-Methenyltetrahydrofolate. 5,10-Methylenetetrahydrofolate + NADP+ <=> 5,10-Methenyltetrahydrofolate + NADPH (R01220, EC 1.5.1.5). Catalysed by methylenetetrahydrofolate dehydrogenase (NADP+) / methenyltetrahydrofolate cyclohydrolase: folD (SAMEA4504053_1491).
(3) 5,10-Methenyltetrahydrofolate <=> 10-Formyltetrahydrofolate. 5,10-Methenyltetrahydrofolate + H2O <=> 10-Formyltetrahydrofolate + H+ (R01655, EC 3.5.4.9). Catalysed by methylenetetrahydrofolate dehydrogenase (NADP+) / methenyltetrahydrofolate cyclohydrolase: folD.
(4) 10-Formyltetrahydrofolate <=> Tetrahydrofolate. Reaction R00943. No gene is listed for this step.

## Pantothenate biosynthesis, valine/L-aspartate => pantothenate (module M00119, partly present)
(1) L-Valine <=> 3-Methyl-2-oxobutanoic acid. Reaction R01214. No gene is listed for this step.
(2) 3-Methyl-2-oxobutanoic acid <=> 2-Dehydropantoate. 5,10-Methylenetetrahydrofolate + 3-Methyl-2-oxobutanoic acid + H2O <=> Tetrahydrofolate + 2-Dehydropantoate (R01226, EC 2.1.2.11). Catalysed by 3-methyl-2-oxobutanoate hydroxymethyltransferase: panB (SAMEA4504053_3165).
(3) 2-Dehydropantoate <=> (R)-Pantoate. Reaction R02472. No gene is listed for this step.
(4) New starting compound: L-Aspartate <=> beta-Alanine. L-Aspartate <=> beta-Alanine + CO2 (R00489, EC 4.1.1.11). Catalysed by aspartate 1-decarboxylase: panD_1 (SAMEA4504053_0599), panD_2 (SAMEA4504053_3449).
(5) (R)-Pantoate + beta-Alanine <=> Pantothenate. ATP + (R)-Pantoate + beta-Alanine <=> AMP + Diphosphate + Pantothenate (R02473, EC 6.3.2.1). Catalysed by pantoate--beta-alanine ligase: panC (SAMEA4504053_3166).

## dTDP-L-Rha biosynthesis, Glc-1P => dTDP-L-Rha (module M00793, partly present)
(1) D-Glucose 1-phosphate <=> dTDP-glucose. dTTP + D-Glucose 1-phosphate <=> Diphosphate + dTDP-glucose (R02328, EC 2.7.7.24). Catalysed by glucose-1-phosphate thymidylyltransferase: rmlA2 (SAMEA4504053_1094).
(2) dTDP-glucose <=> dTDP-4-oxo-6-deoxy-D-glucose. dTDP-glucose <=> dTDP-4-oxo-6-deoxy-D-glucose + H2O (R06513, EC 4.2.1.46). Catalysed by dTDP-glucose 4,6-dehydratase: rmlB (SAMEA4504053_1093).
(3) dTDP-4-oxo-6-deoxy-D-glucose <=> dTDP-4-dehydro-beta-L-rhamnose. Reaction R06514. No gene is listed for this step.
(4) dTDP-4-dehydro-beta-L-rhamnose <=> dTDP-L-rhamnose. dTDP-L-rhamnose + NADP+ <=> dTDP-4-dehydro-beta-L-rhamnose + NADPH + H+ (R02777, EC 1.1.1.133). Catalysed by dTDP-4-dehydrorhamnose reductase: rfbD (SAMEA4504053_1076).

## Arginine succinyltransferase pathway, arginine => glutamate (module M00879, partly present)
(1) L-Arginine <=> N2-Succinyl-L-arginine. Succinyl-CoA + L-Arginine <=> CoA + N2-Succinyl-L-arginine (R00832, EC 2.3.1.109). Catalysed by arginine N-succinyltransferase: astA (SAMEA4504053_1640).
(2) N2-Succinyl-L-arginine <=> N2-Succinyl-L-ornithine. N2-Succinyl-L-arginine + 2 H2O <=> N2-Succinyl-L-ornithine + CO2 + 2 Ammonia (R04189, EC 3.5.3.23). Catalysed by succinylarginine dihydrolase: astB (SAMEA4504053_1638).
(3) N2-Succinyl-L-ornithine <=> N-Succinyl-L-glutamate 5-semialdehyde. Reaction R04217. No gene is listed for this step.
(4) N-Succinyl-L-glutamate 5-semialdehyde <=> N-Succinyl-L-glutamate. N-Succinyl-L-glutamate 5-semialdehyde + NAD+ + H2O <=> N-Succinyl-L-glutamate + NADH + H+ (R05049, EC 1.2.1.71). Catalysed by succinylglutamic semialdehyde dehydrogenase: astD (SAMEA4504053_1639).
(5) N-Succinyl-L-glutamate <=> L-Glutamate. Reaction R00411. No gene is listed for this step.

## Thiamine biosynthesis, archaea, AIR (+ NAD+) => TMP/TPP (module M00896, partly present)
(1) Glycine + NAD+ <=> ADP-5-ethyl-4-methylthiazole-2-carboxylate. Reaction R12026. No gene is listed for this step.
(2) ADP-5-ethyl-4-methylthiazole-2-carboxylate <=> 2-(2-Carboxy-4-methylthiazol-5-yl)ethyl phosphate. Reaction R10711. No gene is listed for this step.
(3) New starting compound: Aminoimidazole ribotide <=> 4-Amino-2-methyl-5-(phosphooxymethyl)pyrimidine. Reaction R03472. No gene is listed for this step.
(4) 4-Amino-2-methyl-5-(phosphooxymethyl)pyrimidine <=> 4-Amino-5-hydroxymethyl-2-methylpyrimidine diphosphate. Reaction R04509 (thiD), as in step 3 of module M00899.
(5) 4-Amino-5-hydroxymethyl-2-methylpyrimidine diphosphate + 2-(2-Carboxy-4-methylthiazol-5-yl)ethyl phosphate <=> Thiamin monophosphate. 4-Amino-5-hydroxymethyl-2-methylpyrimidine diphosphate + 2-(2-Carboxy-4-methylthiazol-5-yl)ethyl phosphate <=> Thiamin monophosphate + Diphosphate + CO2 (R10712, EC 2.5.1.3). Catalysed by thiamine-phosphate pyrophosphorylase: thiE.
(6) Thiamin monophosphate <=> Thiamin diphosphate. ATP + Thiamin monophosphate <=> ADP + Thiamin diphosphate (R00617, EC 2.7.4.16). Catalysed by thiamine-monophosphate kinase: thiL (SAMEA4504053_1318).

## UDP-MurNAc biosynthesis, anhMurNAc => UDP-MurNAc (module M00996, partly present)
(1) 1,6-Anhydro-N-acetyl-beta-muramate <=> N-Acetylmuramic acid 6-phosphate. ATP + 1,6-Anhydro-N-acetyl-beta-muramate + H2O <=> ADP + N-Acetylmuramic acid 6-phosphate (R12755, EC 2.7.1.170). Catalysed by anhydro-N-acetylmuramic acid kinase: anmK (SAMEA4504053_1577).
(2) N-Acetylmuramic acid 6-phosphate <=> N-Acetylmuramate. Reaction R11785. No gene is listed for this step.
(3) N-Acetylmuramate <=> N-Acetylmuramic acid alpha-1-phosphate. N-Acetylmuramate + ATP <=> N-Acetylmuramic acid alpha-1-phosphate + ADP (R11024, EC 2.7.1.221). Catalysed by N-acetylmuramate 1-kinase: SAMEA4504053_0621.
(4) N-Acetylmuramic acid alpha-1-phosphate <=> UDP-N-acetylmuramate. N-Acetylmuramic acid alpha-1-phosphate + UTP <=> UDP-N-acetylmuramate + Diphosphate (R11025, EC 2.7.7.99). Catalysed by N-acetyl-alpha-D-muramate 1-phosphate uridylyltransferase: rmlA1 (SAMEA4504053_0620).

## Methionine degradation (module M00035, partly present)
(1) L-Methionine <=> S-Adenosyl-L-methionine. Orthophosphate + Diphosphate + S-Adenosyl-L-methionine <=> ATP + L-Methionine + H2O (R00177, EC 2.5.1.6). Catalysed by S-adenosylmethionine synthetase: metK (SAMEA4504053_2269).
(2) S-Adenosyl-L-methionine <=> S-Adenosyl-L-homocysteine. Reaction R04858. No gene is listed for this step.
(3) S-Adenosyl-L-homocysteine <=> L-Homocysteine. S-Adenosyl-L-homocysteine + H2O <=> Adenosine + L-Homocysteine (R00192, EC 3.13.2.1). Catalysed by adenosylhomocysteinase: sAM1 (SAMEA4504053_2268), ahcY (SAMEA4504053_2828).
(4) L-Serine + L-Homocysteine <=> L-Cystathionine. Reaction R01290. No gene is listed for this step.

## Phosphatidylethanolamine (PE) biosynthesis, PA => PS => PE (module M00093, partly present)
(1) Phosphatidate <=> CDP-diacylglycerol. CTP + Phosphatidate <=> Diphosphate + CDP-diacylglycerol (R01799, EC 2.7.7.41). Catalysed by phosphatidate cytidylyltransferase: cdsA (SAMEA4504053_0800).
(2) CDP-diacylglycerol <=> Phosphatidylserine. CDP-diacylglycerol + L-Serine <=> CMP + Phosphatidylserine (R01800, EC 2.7.8.8). Catalysed by CDP-diacylglycerol---serine O-phosphatidyltransferase: SAMEA4504053_0779.
(3) Phosphatidylserine <=> Phosphatidylethanolamine. Reaction R02055. No gene is listed for this step.

## UDP-L-FucNAc biosynthesis, UDP-GlcNAc => UDP-L-FucNAc (module M00923, partly present)
(1) UDP-N-acetyl-alpha-D-glucosamine <=> UDP-2-acetamido-2,6-dideoxy-beta-L-arabino-hexos-4-ulose. UDP-N-acetyl-alpha-D-glucosamine <=> UDP-2-acetamido-2,6-dideoxy-beta-L-arabino-hexos-4-ulose + H2O (R09697, EC 4.2.1.115). Catalysed by UDP-N-acetylglucosamine 4,6-dehydratase: capD_1 (SAMEA4504053_1075).
(2) UDP-2-acetamido-2,6-dideoxy-beta-L-arabino-hexos-4-ulose <=> UDP-2-acetamido-2,6-dideoxy-beta-L-lyxo-4-hexulose. Reaction R12553. No gene is listed for this step.
(3) UDP-2-acetamido-2,6-dideoxy-beta-L-lyxo-4-hexulose <=> UDP-2-acetamido-2,6-dideoxy-beta-L-talose. Reaction R12552. No gene is listed for this step.
(4) UDP-2-acetamido-2,6-dideoxy-beta-L-talose <=> UDP-N-acetyl-beta-L-fucosamine (R10676, EC 5.1.3.28). Catalysed by UDP-N-acetyl-L-fucosamine synthase: wecB (SAMEA4504053_1074).

## Guanine ribonucleotide degradation, GMP => Urate (module M00959, partly present)
(1) GMP <=> Guanosine. GMP + H2O <=> Guanosine + Orthophosphate (R01227, EC 3.1.3.5). Catalysed by 5'-nucleotidase: ushA; 5'/3'-nucleotidase: surE.
(2) Guanosine <=> Guanine. Guanosine + Orthophosphate <=> Guanine + alpha-D-Ribose 1-phosphate (R02147, EC 2.4.2.1). Catalysed by purine-nucleoside phosphorylase: xapA; purine-nucleoside/S-methyl-5'-thioadenosine phosphorylase / adenosine deaminase: yfiH.
(3) Guanine <=> Xanthine. Reaction R01676. No gene is listed for this step.
(4) Xanthine <=> Urate. Reaction R02103 or R02107. No gene is listed for this step.

## GDP-DDmanHep biosynthesis, sedoheptulose-7P => GDP-DDmanHep (module M01028, partly present)
(1) Sedoheptulose 7-phosphate <=> D-glycero-alpha-D-manno-Heptose 7-phosphate (R09769, EC 5.3.1.28). Catalysed by D-sedoheptulose 7-phosphate isomerase: gmhA (SAMEA4504053_3504).
(2) D-glycero-alpha-D-manno-Heptose 7-phosphate <=> D-glycero-alpha-D-manno-Heptose 1,7-bisphosphate. Reaction R09770. No gene is listed for this step.
(3) D-glycero-alpha-D-manno-Heptose 1,7-bisphosphate <=> D-glycero-alpha-D-manno-Heptose 1-phosphate. D-glycero-alpha-D-manno-Heptose 1,7-bisphosphate + H2O <=> D-glycero-alpha-D-manno-Heptose 1-phosphate + Orthophosphate (R09771, EC 3.1.3.83). Catalysed by D-glycero-D-manno-heptose 1,7-bisphosphate phosphatase: gmhB (SAMEA4504053_2037).
(4) D-glycero-alpha-D-manno-Heptose 1-phosphate <=> GDP-D-glycero-alpha-D-manno-heptose. Reaction R09772. No gene is listed for this step.

## Further reactions
* 3-Oxopropanoate <=> 3-Hydroxypropanoate. 3-Hydroxypropanoate + NADP+ <=> 3-Oxopropanoate + NADPH + H+ (R09289, EC 1.1.1.-). Catalysed by 3-hydroxy acid dehydrogenase / malonic semialdehyde reductase: ydfG (SAMEA4504053_0611).
* 3-Hydroxypropionyl-CoA <=> Propenoyl-CoA. 3-Hydroxypropionyl-CoA <=> Propenoyl-CoA + H2O (R03045, EC 4.2.1.17). Catalysed by 3-hydroxyacyl-CoA dehydrogenase / enoyl-CoA hydratase / 3-hydroxybutyryl-CoA epimerase: yfcX.
* 4-Hydroxy-2-oxopentanoate <=> Pyruvate + Acetaldehyde. Acetaldehyde + Pyruvate <=> 4-Hydroxy-2-oxopentanoate (R00750, EC 4.1.3.39). Catalysed by 4-hydroxy 2-oxovalerate aldolase: bphI (SAMEA4504053_3185).
* 3-Oxo-OPC8-CoA <=> OPC6-CoA. OPC6-CoA + Acetyl-CoA <=> CoA + 3-Oxo-OPC8-CoA (R07891, EC 2.3.1.16). Catalysed by acetyl-CoA acyltransferase: pcaF_1.
* 3-Oxo-OPC6-CoA <=> OPC4-CoA. OPC4-CoA + Acetyl-CoA <=> CoA + 3-Oxo-OPC6-CoA (R07895, EC 2.3.1.16). Catalysed by acetyl-CoA acyltransferase: pcaF_1.
* 3-Oxo-OPC4-CoA <=> (+)-7-Isojasmonic acid CoA. (+)-7-Isojasmonic acid CoA + Acetyl-CoA <=> CoA + 3-Oxo-OPC4-CoA (R07899, EC 2.3.1.16). Catalysed by acetyl-CoA acyltransferase: pcaF_1.
* Acetoacetyl-CoA <=> (R)-3-Hydroxybutanoyl-CoA. (R)-3-Hydroxybutanoyl-CoA + NADP+ <=> Acetoacetyl-CoA + NADPH + H+ (R01977, EC 1.1.1.36). Catalysed by acetoacetyl-CoA reductase: fabG_1 (SAMEA4504053_0234), fabG_2 (SAMEA4504053_0250), fabG_3 (SAMEA4504053_0291), fabG_4 (SAMEA4504053_0883), fabG_5 (SAMEA4504053_0884).
* 2-Oxoglutarate <=> L-Glutamate. L-Glutamate + NADP+ + H2O <=> 2-Oxoglutarate + Ammonia + NADPH + H+ (R00248, EC 1.4.1.4). Catalysed by glutamate dehydrogenase (NADP+): gdhA_1 (SAMEA4504053_0215).
* D-Erythrose 4-phosphate + Glycerone phosphate <=> Sedoheptulose 1,7-bisphosphate. Sedoheptulose 1,7-bisphosphate <=> Glycerone phosphate + D-Erythrose 4-phosphate (R01829, EC 4.1.2.13). Catalysed by fructose-bisphosphate aldolase, class I: SAMEA4504053_0775.
* 5'-Methylthioadenosine <=> S-Methyl-5-thio-D-ribose 1-phosphate. 5'-Methylthioadenosine + Orthophosphate <=> Adenine + S-Methyl-5-thio-D-ribose 1-phosphate (R01402, EC 2.4.2.28). Catalysed by purine-nucleoside/S-methyl-5'-thioadenosine phosphorylase / adenosine deaminase: yfiH.
* Uroporphyrinogen III <=> Precorrin 2. 2 S-Adenosyl-L-methionine + Uroporphyrinogen III <=> 2 S-Adenosyl-L-homocysteine + Precorrin 2 (R03194, EC 2.1.1.107). Catalysed by uroporphyrin-III C-methyltransferase: hemX (SAMEA4504053_3243).
* trans-Anhydromevalonate 5-phosphate <=> Isopentenyl phosphate. trans-Anhydromevalonate 5-phosphate <=> Isopentenyl phosphate + CO2 (R12895, EC 4.1.1.126). Catalysed by flavin prenyltransferase: ubiX.
* 5-Aminopentanoate <=> 5-Oxopentanoate. 5-Aminopentanoate + 2-Oxoglutarate <=> 5-Oxopentanoate + L-Glutamate (R02274, EC 2.6.1.48). Catalysed by 4-aminobutyrate aminotransferase / (S)-3-amino-2-methylpropionate transaminase / 5-aminovalerate transaminase: gabT.
* 5-Oxopentanoate <=> Glutarate. 5-Oxopentanoate + NAD+ + H2O <=> Glutarate + NADH + H+ (R02401, EC 1.2.1.20). Catalysed by succinate-semialdehyde dehydrogenase / glutarate-semialdehyde dehydrogenase: sad_1.
* Glutaryl-CoA <=> Crotonoyl-CoA. Glutaryl-CoA + Electron-transferring flavoprotein <=> Crotonoyl-CoA + Reduced electron-transferring flavoprotein + CO2 (R02488, EC 1.3.8.6). Catalysed by glutaryl-CoA dehydrogenase: SAMEA4504053_3061.
* L-2-Aminoadipate 6-semialdehyde <=> L-2-Aminoadipate (R13037). Catalysed by L-aminoadipate-semialdehyde dehydrogenase: gabD (SAMEA4504053_1528).
* L-Serine <=> Hydroxypyruvate. L-Serine + Glyoxylate <=> Hydroxypyruvate + Glycine (R00588, EC 2.6.1.45). Catalysed by alanine-glyoxylate transaminase / serine-glyoxylate transaminase / serine-pyruvate transaminase: pucG (SAMEA4504053_1667).
* 2-Phosphoglycolate <=> Glycolate. 2-Phosphoglycolate + H2O <=> Glycolate + Orthophosphate (R01334, EC 3.1.3.18). Catalysed by phosphoglycolate phosphatase: SAMEA4504053_2529.
* Glyoxylate + L-Glutamate <=> 2-Oxoglutarate + Glycine. Glycine + 2-Oxoglutarate <=> Glyoxylate + L-Glutamate (R00372, EC 2.6.1.44). Catalysed by alanine-glyoxylate transaminase / (R)-3-amino-2-methylpropionate-pyruvate transaminase: dgdA_2 (SAMEA4504053_2397); alanine-glyoxylate transaminase / serine-glyoxylate transaminase / serine-pyruvate transaminase: pucG.
* Glyoxylate <=> Glycine. L-Alanine + Glyoxylate <=> Pyruvate + Glycine (R00369, EC 2.6.1.44). Catalysed by alanine-glyoxylate transaminase / (R)-3-amino-2-methylpropionate-pyruvate transaminase: dgdA_2; alanine-glyoxylate transaminase / serine-glyoxylate transaminase / serine-pyruvate transaminase: pucG.
* Uridine <=> alpha-D-Ribose 1-phosphate. Uridine + Orthophosphate <=> Uracil + alpha-D-Ribose 1-phosphate (R01876, EC 2.4.2.3). Catalysed by uridine phosphorylase: udp (SAMEA4504053_1589).
* Demethylmenaquinol <=> Menaquinol. Demethylmenaquinol + S-Adenosyl-L-methionine <=> Menaquinol + S-Adenosyl-L-homocysteine (R09736, EC 2.1.1.163). Catalysed by demethylmenaquinone methyltransferase / 2-methoxy-6-polyprenyl-1,4-benzoquinol methylase: ubiE_3.
* L-Cystathionine <=> L-Homocysteine. L-Cystathionine + H2O <=> L-Homocysteine + Ammonia + Pyruvate (R01286, EC 4.4.1.13). Catalysed by cysteine-S-conjugate beta-lyase: metC (SAMEA4504053_1219).
* Phenylacetic acid <=> Phenylacetyl-CoA. ATP + Phenylacetic acid + CoA <=> AMP + Diphosphate + Phenylacetyl-CoA (R02539, EC 6.2.1.30). Catalysed by phenylacetate-CoA ligase: SAMEA4504053_1503.
* 5-Carboxy-2-pentenoyl-CoA <=> (3S)-3-Hydroxyadipyl-CoA. 5-Carboxy-2-pentenoyl-CoA + H2O <=> (3S)-3-Hydroxyadipyl-CoA (R06942, EC 4.2.1.17). Catalysed by 3-hydroxyacyl-CoA dehydrogenase / enoyl-CoA hydratase / 3-hydroxybutyryl-CoA epimerase: yfcX.
* (3S)-3-Hydroxyadipyl-CoA <=> 3-Oxoadipyl-CoA. (3S)-3-Hydroxyadipyl-CoA + NAD+ <=> 3-Oxoadipyl-CoA + NADH + H+ (R06941, EC 1.1.1.157, 1.1.1.35). Catalysed by 3-hydroxybutyryl-CoA dehydrogenase: fadB (SAMEA4504053_0080); 3-hydroxyacyl-CoA dehydrogenase / enoyl-CoA hydratase / 3-hydroxybutyryl-CoA epimerase: yfcX.
* 3-Oxoadipyl-CoA <=> Succinyl-CoA. Succinyl-CoA + Acetyl-CoA <=> CoA + 3-Oxoadipyl-CoA (R00829, EC 2.3.1.16). Catalysed by acetyl-CoA acyltransferase: pcaF_1.
* Coproporphyrin III <=> Fe-coproporphyrin III. Fe-coproporphyrin III + 2 H+ <=> Coproporphyrin III + Fe2+ (R11329, EC 4.99.1.9). Catalysed by protoporphyrin/coproporphyrin ferrochelatase: hemH.
* L-Kynurenine <=> 3-Hydroxy-L-kynurenine. L-Kynurenine + Oxygen + NADPH + H+ <=> 3-Hydroxy-L-kynurenine + NADP+ + H2O (R01960, EC 1.14.13.9). Catalysed by kynurenine 3-monooxygenase: kmo (SAMEA4504053_1221).
* L-Galactose <=> L-Galactono-1,4-lactone. L-Galactose + NAD+ <=> L-Galactono-1,4-lactone + NADH + H+ (R07675, EC 1.1.1.122). Catalysed by D-threo-aldose 1-dehydrogenase: pld1 (SAMEA4504053_1259).
* Oxaloacetate <=> L-Aspartate. L-Aspartate + 2-Oxoglutarate <=> Oxaloacetate + L-Glutamate (R00355, EC 2.6.1.1). Catalysed by aspartate aminotransferase: SAMEA4504053_0056.
* Anthraniloyl-CoA <=> 2-Methylquinolin-4-ol. Anthraniloyl-CoA + 2 Malonyl-CoA <=> 2-Methylquinolin-4-ol + 3 CO2 + 3 CoA (R12049, EC 2.3.1.-). Catalysed by acyl carrier protein: acp (SAMEA4504053_1569), acpP (SAMEA4504053_2430).
* Indoleglycerol phosphate <=> Indole. Indoleglycerol phosphate <=> Indole + D-Glyceraldehyde 3-phosphate (R02340, EC 4.2.1.20). Catalysed by tryptophan synthase alpha chain: trpA; tryptophan synthase beta chain: trpB.
* Acetate <=> Acetyl-CoA. ATP + Acetate + CoA <=> AMP + Diphosphate + Acetyl-CoA (R00235, EC 6.2.1.1). Catalysed by acetyl-CoA synthetase: acs (SAMEA4504053_0151).
* Thiamin monophosphate <=> Thiamine. Thiamin monophosphate + H2O <=> Thiamine + Orthophosphate (R02135, EC 3.1.3.100). Catalysed by ribosome biogenesis GTPase / thiamine phosphate phosphatase: rsgA (SAMEA4504053_3249).
* Thiamine <=> Thiamin diphosphate. ATP + Thiamine <=> AMP + Thiamin diphosphate (R00619, EC 2.7.6.2). Catalysed by thiamine pyrophosphokinase: SAMEA4504053_2862.
* 7,8-Dihydroneopterin 3'-triphosphate <=> 6-Pyruvoyltetrahydropterin. 7,8-Dihydroneopterin 3'-triphosphate <=> 6-Pyruvoyltetrahydropterin + Triphosphate (R04286, EC 4.2.3.12). Catalysed by 6-pyruvoyltetrahydropterin/6-carboxytetrahydropterin synthase: SAMEA4504053_3393.
* Ammonia <=> L-Glutamine. ATP + L-Glutamate + Ammonia <=> ADP + Orthophosphate + L-Glutamine (R00253, EC 6.3.1.2). Catalysed by glutamine synthetase: glnA (SAMEA4504053_1538), puuA (SAMEA4504053_2496).
* (2R)-3-Sulfolactate <=> 3-Sulfopyruvate. (2R)-3-Sulfolactate + NAD+ <=> 3-Sulfopyruvate + NADH + H+ (R07136, EC 1.1.1.37). Catalysed by malate dehydrogenase: mdh.
* N-Acetylornithine <=> L-Ornithine. N-Acetylornithine + H2O <=> Acetate + L-Ornithine (R00669, EC 3.5.1.16). Catalysed by acetylornithine deacetylase: argE.
* Sedoheptulose 7-phosphate <=> D-glycero-beta-D-manno-Heptose 7-phosphate (R05645, EC 5.3.1.28). Catalysed by D-sedoheptulose 7-phosphate isomerase: gmhA.
* D-glycero-beta-D-manno-Heptose 1,7-bisphosphate <=> D-glycero-beta-D-manno-Heptose 1-phosphate. D-glycero-beta-D-manno-Heptose 1,7-bisphosphate + H2O <=> D-glycero-beta-D-manno-Heptose 1-phosphate + Orthophosphate (R05647, EC 3.1.3.82). Catalysed by D-glycero-D-manno-heptose 1,7-bisphosphate phosphatase: gmhB.
* 3-Oxopropanoate <=> Acetyl-CoA. 3-Oxopropanoate + CoA + NAD+ <=> Acetyl-CoA + CO2 + NADH + H+ (R00705, EC 1.2.1.18, 1.2.1.27). Catalysed by malonate-semialdehyde dehydrogenase (acetylating) / methylmalonate-semialdehyde dehydrogenase: mmsA (SAMEA4504053_0153).
* 3-Oxopropanoate <=> Acetyl-CoA. 3-Oxopropanoate + CoA + NADP+ <=> Acetyl-CoA + CO2 + NADPH + H+ (R00706, EC 1.2.1.18). Catalysed by malonate-semialdehyde dehydrogenase (acetylating) / methylmalonate-semialdehyde dehydrogenase: mmsA.
* L-Serine <=> Pyruvate. L-Serine <=> Pyruvate + Ammonia (R00220, EC 4.3.1.17). Catalysed by L-serine dehydratase: tdcG (SAMEA4504053_1123).
* 8-Amino-7-(carboxyamino)nonanoate <=> Dethiobiotin. 8-Amino-7-(carboxyamino)nonanoate + ATP <=> Dethiobiotin + ADP + Orthophosphate (R12934, EC 6.3.3.3). Catalysed by dethiobiotin synthetase: bioD.
* CDP-4-dehydro-6-deoxy-D-glucose <=> CDP-4-dehydro-3,6-dideoxy-D-glucose. CDP-4-dehydro-3,6-dideoxy-D-glucose + NAD+ + H2O <=> CDP-4-dehydro-6-deoxy-D-glucose + NADH + H+ (R03391, EC 1.17.1.1). Catalysed by CDP-4-dehydro-6-deoxyglucose reductase, E3: ascD (SAMEA4504053_3453).
* CDP-4-dehydro-6-deoxy-D-glucose <=> CDP-4-dehydro-3,6-dideoxy-D-glucose. CDP-4-dehydro-3,6-dideoxy-D-glucose + NADP+ + H2O <=> CDP-4-dehydro-6-deoxy-D-glucose + NADPH + H+ (R03392, EC 1.17.1.1). Catalysed by CDP-4-dehydro-6-deoxyglucose reductase, E3: ascD.
* GDP-mannose <=> GDP-4-dehydro-6-deoxy-D-mannose. GDP-mannose <=> GDP-4-dehydro-6-deoxy-D-mannose + H2O (R00888, EC 4.2.1.47). Catalysed by GDPmannose 4,6-dehydratase: gmd (SAMEA4504053_1118).
* 1D-myo-Inositol 3-phosphate <=> myo-Inositol. 1D-myo-Inositol 3-phosphate + H2O <=> myo-Inositol + Orthophosphate (R01187, EC 3.1.3.25). Catalysed by myo-inositol-1(or 4)-monophosphatase: suhB (SAMEA4504053_1932).
* L-Arginine <=> Agmatine. L-Arginine <=> Agmatine + CO2 (R00566, EC 4.1.1.19). Catalysed by arginine decarboxylase: speA (SAMEA4504053_0006).
* (S)-1-Pyrroline-5-carboxylate <=> L-Proline. L-Proline + NADP+ <=> (S)-1-Pyrroline-5-carboxylate + NADPH + H+ (R01251, EC 1.5.1.2). Catalysed by pyrroline-5-carboxylate reductase: proC (SAMEA4504053_2262).
* (S)-Malate <=> Pyruvate + CO2. (S)-Malate + NADP+ <=> Pyruvate + CO2 + NADPH + H+ (R00216, EC 1.1.1.40). Catalysed by malate dehydrogenase (oxaloacetate-decarboxylating)(NADP+): maeB (SAMEA4504053_0986).
* UDP-alpha-D-galactose <=> UDP-glucose. UDP-glucose <=> UDP-alpha-D-galactose (R00291, EC 5.1.3.2). Catalysed by UDP-glucose 4-epimerase: galE_2 (SAMEA4504053_3309).
* 1-Acyl-sn-glycerol 3-phosphate <=> Phosphatidate. Phosphatidate + CoA <=> 1-Acyl-sn-glycerol 3-phosphate + Acyl-CoA (R02241, EC 2.3.1.51). Catalysed by 1-acyl-sn-glycerol-3-phosphate acyltransferase: plsC (SAMEA4504053_0877).
* (S)-1-Pyrroline-5-carboxylate <=> L-Proline. L-Proline + NAD+ <=> (S)-1-Pyrroline-5-carboxylate + NADH + H+ (R01248, EC 1.5.1.2). Catalysed by pyrroline-5-carboxylate reductase: proC.
* dTDP-4-oxo-6-deoxy-D-glucose <=> dTDP-4-amino-4,6-dideoxy-D-galactose. dTDP-4-amino-4,6-dideoxy-D-galactose + 2-Oxoglutarate <=> dTDP-4-oxo-6-deoxy-D-glucose + L-Glutamate (R04438, EC 2.6.1.59). Catalysed by dTDP-4-amino-4,6-dideoxygalactose transaminase: btrR (SAMEA4504053_1095).
* 3-Phosphonooxypyruvate <=> O-Phospho-L-serine. O-Phospho-L-serine + 2-Oxoglutarate <=> 3-Phosphonooxypyruvate + L-Glutamate (R04173, EC 2.6.1.52). Catalysed by phosphoserine aminotransferase: serC.
* Phenylpyruvate <=> L-Phenylalanine. L-Phenylalanine + 2-Oxoglutarate <=> Phenylpyruvate + L-Glutamate (R00694, EC 2.6.1.1, 2.6.1.9). Catalysed by aspartate aminotransferase: SAMEA4504053_0056; histidinol-phosphate aminotransferase: hisC, hisC-2.
* alpha-D-Glucose 6-phosphate <=> D-Glucose 1-phosphate. D-Glucose 1-phosphate <=> alpha-D-Glucose 6-phosphate (R00959, EC 5.4.2.2). Catalysed by phosphomannomutase / phosphoglucomutase: manB.
* O-Acetyl-L-serine + Hydrogen sulfide <=> L-Cysteine. O-Acetyl-L-serine + Hydrogen sulfide <=> L-Cysteine + Acetate (R00897, EC 2.5.1.47). Catalysed by cysteine synthase: cbs (SAMEA4504053_3463).
* Sphingosine 1-phosphate <=> Ethanolamine phosphate. Sphingosine 1-phosphate <=> Ethanolamine phosphate + Hexadecenal (R06516, EC 4.1.2.27). Catalysed by sphinganine-1-phosphate aldolase: gadA (SAMEA4504053_2450).
* D-Glucose 1-phosphate <=> D-Glucose 6-phosphate (R08639, EC 5.4.2.2). Catalysed by phosphomannomutase / phosphoglucomutase: manB.
* Hexadecanoic acid <=> Palmitoyl-CoA. ATP + Hexadecanoic acid + CoA <=> AMP + Palmitoyl-CoA + Diphosphate (R01280, EC 6.2.1.3). Catalysed by long-chain-fatty-acid---CoA ligase: fadD (SAMEA4504053_1788), fAA1 (SAMEA4504053_2219), menE (SAMEA4504053_2434).
* Ubiquinone + NADH + H+ => Ubiquinol + NAD+. Ubiquinone + NADH + H+ + 4 H+ <=> Ubiquinol + NAD+ + 4 H+ (R11945, EC 7.1.1.2). Catalysed by NADH-quinone oxidoreductase subunit A: nuoA (SAMEA4504053_3289); NADH-quinone oxidoreductase subunit B: nuoB (SAMEA4504053_3288); NADH-quinone oxidoreductase subunit C: nuoC (SAMEA4504053_3287); NADH-quinone oxidoreductase subunit D: nuoD (SAMEA4504053_3286); NADH-quinone oxidoreductase subunit E: nqo2 (SAMEA4504053_3285); NADH-quinone oxidoreductase subunit F: nqo1 (SAMEA4504053_3284); NADH-quinone oxidoreductase subunit G: nuoG (SAMEA4504053_3283); NADH-quinone oxidoreductase subunit H: nuoH (SAMEA4504053_3282); NADH-quinone oxidoreductase subunit I: nuoI (SAMEA4504053_3281); NADH-quinone oxidoreductase subunit J: nuoJ (SAMEA4504053_3280); NADH-quinone oxidoreductase subunit K: nuoK (SAMEA4504053_3279); NADH-quinone oxidoreductase subunit L: nuoL_2 (SAMEA4504053_3278); NADH-quinone oxidoreductase subunit M: nuoM (SAMEA4504053_3277); NADH-quinone oxidoreductase subunit N: nuoN (SAMEA4504053_3276).
* D-Ribose 5-phosphate <=> 5-Phospho-alpha-D-ribose 1-diphosphate. ATP + D-Ribose 5-phosphate <=> AMP + 5-Phospho-alpha-D-ribose 1-diphosphate (R01049, EC 2.7.6.1). Catalysed by ribose-phosphate pyrophosphokinase: prs (SAMEA4504053_0200), prsA (SAMEA4504053_0872).
* 2-Oxoadipate <=> Glutaryl-CoA. 2-Oxoadipate + CoA + NAD+ <=> Glutaryl-CoA + CO2 + NADH + H+ (R01933, EC 1.2.1.-). Catalysed by dihydrolipoyl dehydrogenase: lpdA; 2-oxoglutarate dehydrogenase E2 component (dihydrolipoamide succinyltransferase): sucB.
* Malonyl-[acyl-carrier protein] + Hexadecanoyl-[acp] <=> 3-Oxostearoyl-[acp]. Hexadecanoyl-[acp] + Malonyl-[acyl-carrier protein] <=> 3-Oxostearoyl-[acp] + Acyl-carrier protein + CO2 (R07762, EC 2.3.1.179, 2.3.1.41). Catalysed by 3-oxoacyl-[acyl-carrier-protein] synthase I: fabFc, fabFn; 3-oxoacyl-[acyl-carrier-protein] synthase II: ppsE, fabB_1, fabB_2.
* 3-Oxostearoyl-[acp] <=> (3R)-3-Hydroxyoctadecanoyl-[acyl-carrier protein]. 3-Oxostearoyl-[acp] + NADPH + H+ <=> (3R)-3-Hydroxyoctadecanoyl-[acyl-carrier protein] + NADP+ (R07763, EC 1.1.1.100). Catalysed by 3-oxoacyl-[acyl-carrier protein] reductase: fabG_7, fabG_8, fabG_9.
* (3R)-3-Hydroxyoctadecanoyl-[acyl-carrier protein] <=> (2E)-Octadecenoyl-[acp]. (3R)-3-Hydroxyoctadecanoyl-[acyl-carrier protein] <=> (2E)-Octadecenoyl-[acp] + H2O (R07764, EC 2.3.1.-, 4.2.1.-). Catalysed by 3-hydroxyacyl-[acyl-carrier-protein] dehydratase: fabZ.
* (2E)-Octadecenoyl-[acp] <=> Octadecanoyl-[acyl-carrier protein]. (2E)-Octadecenoyl-[acp] + NADH + H+ <=> Octadecanoyl-[acyl-carrier protein] + NAD+ (R07765, EC 1.3.1.9). Catalysed by enoyl-[acyl-carrier protein] reductase I: fabI_1, fabI_2, fabI_3.
* CoA <=> Acyl-carrier protein. CoA + Apo-[acyl-carrier protein] <=> Adenosine 3',5'-bisphosphate + Acyl-carrier protein (R01625, EC 2.7.8.-). Catalysed by 4'-phosphopantetheinyl transferase: sfp (SAMEA4504053_1112).
* Acetoacetyl-CoA <=> Acetoacetate. ATP + Acetoacetate + CoA <=> AMP + Diphosphate + Acetoacetyl-CoA (R01357, EC 6.2.1.16). Catalysed by acetoacetyl-CoA synthetase: acsA (SAMEA4504053_2023).
